One subsystem of Bacillus anthracis str. 'Ames Ancestor' SEED model (ModelSEED/ProjectNotebooks), a genome-scale metabolic model of Bacillus anthracis str. 'Ames Ancestor': 4 reactions and 4 genes.

1. 6-Carboxyhexanoyl-CoA:L-alanine C-carboxyhexanoyltransferase, EC 2.3.1.47
   L-Alanine + H+ + Pimeloyl-CoA -> CoA + CO2 + 8-Amino-7-oxononanoate  (cytosol)
   Genes: peg.4306

2. S-Adenosyl-L-methionine:8-amino-7-oxononanoate aminotransferase, EC 2.6.1.62
   S-Adenosyl-L-methionine + 8-Amino-7-oxononanoate <-> 7-8-Diaminononanoate + S-Adenosyl-4-methylthio-2-oxobutanoate  (cytosol)
   Genes: peg.4308

3. 7,8-Diaminononanoate:carbon-dioxide cyclo-ligase, EC 6.3.3.3
   ATP + CO2 + 7-8-Diaminononanoate -> ADP + Phosphate + 3 H+ + Dethiobiotin  (cytosol)
   Genes: peg.4307

4. Biotin:CoA ligase (AMP-forming), EC 6.2.1.11
   PPi + Biotinyl-5-AMP -> ATP + H+ + BIOT  (cytosol)
   Genes: peg.1745

Genes: peg.4306, peg.1745, peg.4307, peg.4308

Subsystem: Biotin biosynthesis